One subsystem of 1262813.0 (lanl/friendlyNets), a genome-scale metabolic model of Clostridium sp. CAG:492: 7 reactions and 4 genes.
The model file names no subsystems; reactions are grouped by the subsystem or pathway that their identifiers have in BiGG, VMH, KEGG or MetaCyc, so a group may be only a fragment of its pathway.

1. 3-oxo-glutaryl-[acp] methyl ester synthase
   Malonyl-acp-methyl-ester + Malonyl-acyl-carrierprotein- <-> CO2 + ACP + 3-Ketoglutaryl-ACP-methyl-ester  (cytosol)
   Genes: CDA30168.1

2. 3-oxo-glutaryl-[acp] methyl ester reductase, EC 1.1.1.100
   3-Ketoglutaryl-ACP-methyl-ester + NADPH + H+ <-> 3-Hydroxyglutaryl-ACP-methyl-ester + NADP  (cytosol)
   Genes: CDA30167.1

3. RXN-11477, EC 4.2.1.59
   3-Hydroxyglutaryl-ACP-methyl-ester -> H2O + Enoylglutaryl-ACP-methyl-esters  (cytosol)
   Genes: CDA30170.1

4. RXN-11478, EC 1.3.1.10
   Enoylglutaryl-ACP-methyl-esters + NADPH + H+ <-> Glutaryl-ACP-methyl-esters + NADP  (cytosol)
   Genes: CDA30174.1

5. 3-oxo-pimeloyl-[acp] methyl ester reductase, EC 1.1.1.100
   3-Ketopimeloyl-ACP-methyl-esters + NADPH + H+ <-> NADP + 3-hydroxypimeloyl-ACP-methyl-esters  (cytosol)
   Genes: CDA30167.1

6. RXN-11481, EC 4.2.1.59
   3-hydroxypimeloyl-ACP-methyl-esters -> H2O + Enoylpimeloyl-ACP-methyl-esters  (cytosol)
   Genes: CDA30170.1

7. RXN-11482, EC 1.3.1.10
   Enoylpimeloyl-ACP-methyl-esters + NADPH + H+ <-> O-[S-(6-methoxycarbonylhexanoyl)pantetheine-4'-phosphoryl]-L-serine(1-) residue + NADP  (cytosol)
   Genes: CDA30174.1

Genes: CDA30167.1, CDA30174.1, CDA30170.1, CDA30168.1

Subsystem: biotin biosynthesis I